Glycerolipid metabolism in Campylobacter jejuni 32488
Subsystem of 1338035.3 (emmamglass/Bacterial_Pathogens_GENRE_Database), a genome-scale metabolic model of Campylobacter jejuni 32488. It holds 5 reactions and 7 genes.
The model file names no subsystems; reactions are grouped by the subsystem or pathway that their identifiers have in BiGG, VMH, KEGG or MetaCyc, so a group may be only a fragment of its pathway.
Identifiers like pom:MED152_04280 are KEGG genes, often of other species, which seem to stand in for this genome's matching genes.

1. Phosphatidylglycerol:Membrane-Derived-Oligosaccharide-D-Glucose Glycerophosphotransferase (rxn06850_c), EC 2.7.8.20
   Diglucosyl-diacylglycerol + Phosphatidylglycerol <=> Glycerophosphoglycoglycerolipid + 1,2-Diacyl-sn-glycerol  (cytosol)
   Genes: pom:MED152_04280

2. ATP:1,2-diacylglycerol 3-phosphotransferase (rxn06139_c), EC 2.7.1.107
   1,2-Diacyl-sn-glycerol + ATP <=> 1,2-diacyl-sn-glycerol 3-phosphate + ADP + H+  (cytosol)
   Genes: cje:Cj0257 or apr:Apre_0330

3. Acyl-Coa:1-Acyl-Sn-Glycerol-3-Phosphate 2-O-Acyltransferase (rxn06140_c), EC 2.3.1.51
   CoA + 2 H+ + 1,2-diacyl-sn-glycerol 3-phosphate <=> 1-Acyl-sn-glycerol 3-phosphate + Acyl-CoA  (cytosol)
   Genes: cje:Cj0516

4. acyl-CoA:sn-glycerol-3-phosphate 1-O-acyltransferase (rxn05901_c), EC 2.3.1.15
   Acyl-CoA + H+ + Glycerol-3-phosphate <=> 1-Acyl-sn-glycerol 3-phosphate + CoA  (cytosol)
   Genes: cjz:M635_05945 or cje:Cj0357c

5. UDPglucose:1,2-diacylglycerol 3-D-glucosyltransferase (rxn06219_c), EC 2.4.1.157, 2.4.1.336
   UDP-glucose + 1,2-Diacyl-sn-glycerol <=> Glcbeta1->3acyl2Gro + UDP  (cytosol)
   Genes: mpz:Marpi_0366

Genes: cjz:M635_05945, cje:Cj0357c, cje:Cj0257, apr:Apre_0330, mpz:Marpi_0366, cje:Cj0516, pom:MED152_04280